Aminosugar metabolism in Pseudomonas aeruginosa LCT PA102
Subsystem of AGORA2 Pseudomonas aeruginosa LCT PA102, a genome-scale metabolic model of Pseudomonas aeruginosa LCT PA102, version 2.01. It holds 12 reactions and 18 genes.
Reactions are grouped by the subsystem they have in other AGORA2 strains.

1. N-Acyl-D-glucosamine 6-phosphate 2-epimerase
   N-Acyl-D-mannosamine 6-phosphate <=> N-Acyl-D-glucosamine 6-phosphate  (cytoplasm)
   Genes: W7O_RS0106225

2. Hexosaminidase, EC 3.2.1.52
   N,N-diacetylchitobiose + H2O <=> 2 N-acetyl-D-glucosamine  (cytoplasm)
   Genes: WP_003118092.1

3. N-acetylmannosamine 6-phosphate epimerase, EC 5.1.3.9
   N-acetyl-D-mannosamine 6-phosphate(2-) <=> N-acetyl-D-glucosamine 6-phosphate(2-)  (cytoplasm)
   Genes: W7O_RS0106225

4. N-Acetylglucosamine-6-Phosphate Deacetylase, EC 3.5.1.25
   N-acetyl-D-glucosamine 6-phosphate(2-) + H2O => Acetate + D-Glucosamine 6-phosphate  (cytoplasm)
   Genes: WP_003113826.1 or W7O_RS0122495

5. Glucosamine-6-Phosphate Deaminase, EC 3.5.99.6
   D-Glucosamine 6-phosphate + H2O => D-Fructose 6-phosphate + Ammonium  (cytoplasm)
   Genes: W7O_RS0122490

6. Glutamine-Fructose-6-Phosphate Transaminase, EC 2.6.1.16
   D-Fructose 6-phosphate + L-glutamine => D-Glucosamine 6-phosphate + L-glutamate  (cytoplasm)
   Genes: 1168061.3.3245.peg

7. CDPglucose 4,6-hydro-lyase, EC 4.2.1.45
   CDPglucose => CDP-4-dehydro-6-deoxy-D-glucose + H2O  (cytoplasm)
   Genes: W7O_RS0114130 or WP_003095958.1

8. UDPglucosamine 4-epimerase
   UDP-glucosamine <=> UDP-galactosamine  (cytoplasm)
   Genes: W7O_RS0125830 or W7O_RS0120890 or W7O_RS0105685 or W7O_RS0125860 or WP_042179637.1

9. UDP-N-Acetylglucosamine Diphosphorylase, EC 2.7.7.23
   N-Acetyl-D-glucosamine 1-phosphate + H+ + UTP => Diphosphate + UDP-N-acetyl-alpha-D-glucosamine(2-)  (cytoplasm)
   Genes: 1168061.3.3248_5_4.peg

10. UDP-N-Acetylglucosamine 4-Epimerase, EC 5.1.3.7
   UDP-N-acetyl-alpha-D-glucosamine(2-) <=> UDP-N-acetyl-D-galactosamine(2-)  (cytoplasm)
   Genes: W7O_RS0125830 or W7O_RS0120890 or W7O_RS0105685 or W7O_RS0125860 or WP_042179637.1

11. UDP-N-acetylglucosamine acyltransferase, EC 2.3.1.129
   (R)-3-Hydroxytetradecanoyl-[acyl-carrier protein] + UDP-N-acetyl-alpha-D-glucosamine(2-) <=> acyl carrier protein + UDP-3-O-(3-hydroxytetradecanoyl)-N-acetylglucosamine  (cytoplasm)
   Genes: WP_003092373.1 or W7O_RS0123380

12. UDP-N-acetylglucosamine 1-carboxyvinyltransferase (EC 2.5.1.7)
   Phosphoenolpyruvate + UDP-N-acetyl-alpha-D-glucosamine(2-) <=> phosphate + UDP-N-acetyl-3-O-(1-carboxyvinyl)-D-glucosamine  (cytoplasm)
   Genes: W7O_RS0110605 or WP_003094332.1

Genes: WP_003113826.1, W7O_RS0122495, W7O_RS0106225, WP_003118092.1, W7O_RS0114130, WP_003095958.1, W7O_RS0125830, W7O_RS0120890, W7O_RS0105685, W7O_RS0125860, WP_042179637.1, W7O_RS0122490, 1168061.3.3245.peg, WP_003092373.1, W7O_RS0123380, W7O_RS0110605, WP_003094332.1, 1168061.3.3248_5_4.peg